Mismatch repair - Brucella sp. JSBI001
KEGG pathway bruc03430
Organism: Brucella sp. JSBI001 (Prokaryotes > Bacteria > Alphaproteobacteria > Brucella)
Projected from a reference pathway through KEGG orthologs, so not all of it need apply to this organism.
Only part of this genome's gene assignments is listed here.
Class: Genetic Information Processing > Replication and repair

DNA mismatch repair (MMR) is a highly conserved biological pathway that plays a key role in maintaining genomic stability. MMR corrects DNA mismatches generated during DNA replication, thereby preventing mutations from becoming permanent in dividing cells. MMR also suppresses homologous recombination and was recently shown to play a role in DNA damage signaling. Defects in MMR are associated with genome-wide instability, predisposition to certain types of cancer including HNPCC, resistance to certain chemotherapeutic agents, and abnormalities in meiosis and sterility in mammalian systems. The Escherichia coli MMR pathway has been extensively studied and is well characterized. In E. coli, the mismatch-activated MutS-MutL-ATP complex licenses MutH to incise the nearest unmethylated GATC sequence. UvrD and an exonuclease generate a gap. This gap is filled by pol III and DNA ligase. The GATC sites are then methylated by Dam. Several human MMR proteins have been identified based on their homology to E. coli MMR proteins. These include human homologs of MutS and MutL. Although E. coli MutS and MutL proteins are homodimers, human MutS and MutL homologs are heterodimers. The role of hemimethylated dGATC sites as a signal for strand discrimination is not conserved from E. coli to human. Human MMR is presumed to be nick-directed in vivo, and is thought to discriminate daughter and template strands using a strand-specific nick.

## Genes
* ligA (LJ361_17535): DNA ligase (NAD+) [K01972; EC 6.5.1.2]
* dnaE (LJ361_04630): DNA polymerase III subunit alpha [K02337; EC 2.7.7.7]
* dnaN (LJ361_00010): DNA polymerase III subunit beta [K02338; EC 2.7.7.7]
* holA (LJ361_22240): DNA polymerase III subunit delta [K02340; EC 2.7.7.7]
* ssb (LJ361_05915): single-strand DNA-binding protein [K03111]
* ssb (LJ361_18525): single-strand DNA-binding protein [K03111]
* mutS (LJ361_00820): DNA mismatch repair protein MutS [K03555]
* mutL (LJ361_08310): DNA mismatch repair protein MutL [K03572]
* xseA (LJ361_08580): exodeoxyribonuclease VII large subunit [K03601; EC 3.1.11.6]
* recJ (LJ361_16795): single-stranded-DNA-specific exonuclease [K07462; EC 3.1.-.-]
